Fructose and mannose metabolism in Singulisphaera acidiphila (strain ATCC BAA-1392 / DSM 18658 / VKM B-2454 / MOB10)
Subsystem of Path2Models BMID000000142412, a genome-scale metabolic model of Singulisphaera acidiphila (strain ATCC BAA-1392 / DSM 18658 / VKM B-2454 / MOB10). It holds 12 reactions and 15 genes.
The model assigns no subsystems; reactions are grouped by the KEGG pathway of their KEGG reaction, so a group may be only a fragment of its pathway. Arrows are two-way because the pipeline did not curate directions.

- glycerone phosphate ⇌ D-glyceraldehyde 3-phosphate in the intracellular. D-glyceraldehyde-3-phosphate aldose-ketose-isomerase (EC 5.3.1.1), encoded by Sinac_1489.
- H(+) + D-fructofuranose 1,6-bisphosphate(4-) + ADP ⇌ ATP + beta-D-fructofuranose 6-phosphate(2-) in the intracellular. ATP:D-fructose-6-phosphate 1-phosphotransferase (EC 2.7.1.11), encoded by Sinac_1625 or Sinac_3772 or Sinac_2514.
- H2O + D-fructofuranose 1,6-bisphosphate(4-) ⇌ beta-D-fructofuranose 6-phosphate(2-) + phosphate in the intracellular. D-Fructose-1,6-bisphosphate 1-phosphohydrolase (EC 3.1.3.11), encoded by Sinac_2514 or Sinac_1625 or Sinac_3772.
- H(+) + ADP + beta-D-fructofuranose 6-phosphate(2-) ⇌ beta-D-fructofuranose + ATP in the intracellular. ATP:D-fructose 6-phosphotransferase (EC 2.7.1.1, 2.7.1.4), encoded by Sinac_3352.
- alpha-D-glucose ⇌ beta-D-fructofuranose in the intracellular. alpha-D-Glucose aldose-ketose-isomerase (EC 5.3.1.5), encoded by Sinac_1525 or Sinac_5668.
- beta-D-fructofuranose 6-phosphate(2-) ⇌ D-mannopyranose 6-phosphate(2-) in the intracellular. D-mannose-6-phosphate aldose-ketose-isomerase (EC 5.3.1.8), encoded by Sinac_2015 or Sinac_6073.
- H(+) + D-fructofuranose 1,6-bisphosphate(4-) + phosphate ⇌ diphosphate(3-) + beta-D-fructofuranose 6-phosphate(2-) in the intracellular. diphosphate:D-fructose-6-phosphate 1-phosphotransferase (EC 2.7.1.90), encoded by Sinac_1625 or Sinac_2514 or Sinac_3772.
- H(+) + GDP-4-dehydro-6-deoxy-alpha-D-mannose(2-) + NADPH ⇌ GDP-beta-L-fucose(2-) + NADP(+) in the intracellular. GDP-L-fucose:NADP+ 4-oxidoreductase (3,5-epimerizing) (EC 1.1.1.271), encoded by Sinac_6394.
- H2O + GDP-4-dehydro-6-deoxy-alpha-D-mannose(2-) ⇌ GDP-alpha-D-mannose in the intracellular. GDP-mannose 4,6-hydro-lyase (GDP-4-dehydro-6-deoxy-D-mannose-forming) (EC 4.2.1.47), encoded by Sinac_5882.
- H(+) + L-rhamnulose 1-phosphate(2-) + ADP ⇌ L-rhamnulose + ATP in the intracellular. ATP:L-rhamnulose 1-phosphotransferase (EC 2.7.1.5), encoded by Sinac_0260.
- L-rhamnulose ⇌ L-rhamnopyranose in the intracellular. L-Rhamnose ketol-isomerase (EC 5.3.1.14), encoded by Sinac_6992.
- (S)-lactaldehyde + glycerone phosphate ⇌ L-fuculose 1-phosphate(2-) in the intracellular. L-Fuculose-1-phosphate lactaldehyde-lyase (EC 4.1.2.17), encoded by Sinac_1765 or Sinac_6988.

Genes: Sinac_1489, Sinac_1625, Sinac_3772, Sinac_2514, Sinac_1525, Sinac_5668, Sinac_3352, Sinac_2015, Sinac_6073, Sinac_6394, Sinac_5882, Sinac_6992, Sinac_0260, Sinac_1765, Sinac_6988